Reactions with no subsystem in Clostridium sticklandii (strain ATCC 12662 / DSM 519 / JCM 1433 / NCIB 10654) (part 4 of 4)
Subsystem of Path2Models BMID000000140402, a genome-scale metabolic model of Clostridium sticklandii (strain ATCC 12662 / DSM 519 / JCM 1433 / NCIB 10654). It holds 601 reactions and 360 genes.

452. Acyl-CoA:beta-D-galactoside 6-acetyltransferase (MNXR35737_i), EC 2.3.1.18
   CoA + 6-O-acetyl-beta-D-galactoside ⇌ acetyl-CoA(4-) + a beta-D-galactoside  (intracellular)
   Genes: MetaCyc_GJE9_456_MONOMER
   KEGG R02616

453. MNXR62278_i, EC 3.4.16.4
   H(+) + a peptidoglycan with D,D cross-link (S. aureus) + 4 D-alanine zwitterion + Undecaprenyl diphosphate ⇌ 2 a peptidoglycan dimer (S. aureus) + 3 H2O  (intracellular)
   Genes: MetaCyc_GJE9_1411_MONOMER

454. MNXR19851_i, EC 3.4.16.4
   D-alanine zwitterion + a N-acetylglucosamine--N-acetylmuramyl-(tetrapeptide) pyrophosphoryl-undecaprenol ⇌ a lipid II + H2O  (intracellular)
   Genes: MetaCyc_GJE9_1411_MONOMER

455. MNXR62358_i, EC 3.4.16.4
   H(+) + a peptidoglycan with D,D cross-link (E. faecium) + 4 D-alanine zwitterion + Undecaprenyl diphosphate ⇌ 2 a peptidoglycan dimer (E. faeciums) + 3 H2O  (intracellular)
   Genes: MetaCyc_GJE9_1411_MONOMER

456. MNXR62348_i, EC 3.4.16.4
   a peptidoglycan dimer (meso-diaminopimelate containing) + 2 H2O ⇌ a peptidoglycan with D,D cross-links (meso-diaminopimelate containing) + 2 D-alanine zwitterion + Undecaprenyl diphosphate  (intracellular)
   Genes: MetaCyc_GJE9_1411_MONOMER

457. MNXR21182_i
   4 H2O + 2 a peptidoglycan dimer (mycobacteria) ⇌ H(+) + a peptidoglycan with D,D cross-links (mycobacteria) + 4 D-alanine zwitterion + ω, mono-trans,octa-cis-decaprenyl diphosphate  (intracellular)

458. MNXR21372_i, EC 2.4.1.-
   H(+) + ω, mono-trans,octa-cis-decaprenyl diphosphate + a peptidoglycan dimer (mycobacteria) ⇌ 2 N-acetylglucosamine--N-acetylmuramyl-(pentapeptide) pyrophosphoryl-decaprenol  (intracellular)

459. MNXR62270_i, EC 2.4.1.227
   H(+) + N-acetylglucosamine--N-acetylmuramyl-(pentapeptide) pyrophosphoryl-decaprenol + UDP ⇌ N-acetylmuramoyl-pentapeptide-diphospho-decaprenol + UDP-N-acetyl-alpha-D-glucosamine(2-)  (intracellular)
   Genes: MetaCyc_GJE9_1954_MONOMER

460. MNXR62269_i, EC 2.7.8.-
   UDP-N-acetylmuramoyl-L-alanyl-D-glutamyl-6-carboxy-L-lysyl-D-alanyl-D-alanine + trans,octacis-decaprenyl phosphate ⇌ N-acetylmuramoyl-pentapeptide-diphospho-decaprenol + UMP(2-)  (intracellular)
   Genes: MetaCyc_GJE9_1957_MONOMER

461. RXN-14025
   UMP(2-) + H2O ⇌ uridine + phosphate  (intracellular)

462. UDP-N-acetyl-D-glucosamine:undecaprenyl-phosphate N-acetyl-D-glucosamine phosphotransferase (MNXR39721_i), EC 2.7.8.33
   UDP-N-acetyl-alpha-D-glucosamine(2-) + ditrans,octacis-undecaprenyl phosphate ⇌ N-acetyl-D-glucosaminyldiphospho-ditrans,octacis-undecaprenol + UMP(2-)  (intracellular)
   Genes: MetaCyc_GJE9_2191_MONOMER
   KEGG R08856

463. MNXR37391_i, EC 2.7.8.13
   ditrans,octacis-undecaprenyl phosphate + UDP-N-acetylmuramoyl-L-alanyl-γ-D-glutamyl-L-lysyl-D-alanine ⇌ N-acetylmuramoyl-L-alanyl-γ-D-glutamyl-L-lysyl- D-alanyl-diphosphoundecaprenol + UMP(2-)  (intracellular)
   Genes: MetaCyc_GJE9_1957_MONOMER

464. MNXR62354_i, EC 2.4.1.227
   H(+) + N-acetylmuramoyl-L-alanyl-D-glutamyl-L-lysyl-D-alanine-diphosphoundecaprenyl-N-acetylglucosamine + UDP ⇌ N-acetylmuramoyl-L-alanyl-γ-D-glutamyl-L-lysyl- D-alanyl-diphosphoundecaprenol + UDP-N-acetyl-alpha-D-glucosamine(2-)  (intracellular)
   Genes: MetaCyc_GJE9_1954_MONOMER

465. MNXR36198_i, EC 2.7.8.13
   UDP-N-acetylmuramoyl-L-alanyl-gamma-D-glutamyl-L-lysyl-D-alanyl-D-alanine(3-) + ditrans,octacis-undecaprenyl phosphate ⇌ undecaprenyldiphosphonato-N-acetylmuramoyl-L-alanyl-D-gamma-glutamyl-L-lysyl-D-alanyl-D-alanine + UMP(2-)  (intracellular)
   Genes: MetaCyc_GJE9_1957_MONOMER

466. UDP-N-acetyl-D-mannosamine:N-acetyl-beta-D-glucosaminyldiphosphoundecaprenol beta-1,4-N-acetylmannosaminyltransferase (MNXR56891_i), EC 2.4.1.187
   H(+) + UDP + N-acetyl-beta-D-mannosaminyl-(1->4)-N-acetyl-D-glucosaminyl undecaprenyl diphosphate ⇌ N-acetyl-D-glucosaminyldiphospho-ditrans,octacis-undecaprenol + UDP-N-acetyl-alpha-D-mannosamine  (intracellular)
   Genes: MetaCyc_GJE9_2171_MONOMER
   KEGG R05566, R06129

467. MNXR21181_i
   4 H2O + 2 a peptidoglycan dimer (mycobacteria) ⇌ H(+) + a peptidoglycan with L,D cross-links (mycobacteria) + 4 D-alanine zwitterion + ω, mono-trans,octa-cis-decaprenyl diphosphate  (intracellular)

468. MNXR62356_i, EC 3.4.16.-
   H(+) + a peptidoglycan tetramer with L,D cross-links (L-lys-D-Asn-L-Lys) + 4 D-alanine zwitterion + Undecaprenyl diphosphate ⇌ 2 a peptidoglycan dimer (tetrapeptide) + 3 H2O  (intracellular)

469. MNXR35070_i, EC 3.4.17.14
   D-alanine zwitterion + UDP-N-acetylmuramoyl-L-alanyl-γ-D-glutamyl-L-lysyl-D-alanine ⇌ UDP-N-acetylmuramoyl-L-alanyl-gamma-D-glutamyl-L-lysyl-D-alanyl-D-alanine(3-) + H2O  (intracellular)

470. MNXR26369_i, EC 6.3.2.10
   H(+) + UDP-N-acetylmuramoyl-L-alanyl-gamma-D-glutamyl-L-lysyl-D-alanyl-D-alanine(3-) + ADP + phosphate ⇌ ATP + D-alanyl-D-alanine + UDP-N-acetylmuramoyl-L-alanyl-D-gamma-glutamyl-L-lysine(3-)  (intracellular)
   Genes: MetaCyc_GJE9_1958_MONOMER

471. MNXR61525_i, EC 2.4.1.129
   undecaprenyldiphosphonato-N-acetyl-(N-acetylglucosaminyl)muramoyl-L-alanyl-gamma-D-glutamyl-L-lysyl-D-alanyl-D-alanine + peptidoglycan ⇌ peptidoglycan + Undecaprenyl diphosphate  (intracellular)
   Genes: MetaCyc_GJE9_1376_MONOMER

472. MNXR64195_i, EC 2.7.8.-
   a prenyl-P-P-GlcNAc-ManNAc-P-Gro-(P-Gro)m-(Glc)n + peptidoglycan ⇌ a peptidoglycan-P-GlcNAc-ManNAc-P-Gro-(P-Gro)m(Glc)n + ditrans,octacis-undecaprenyl phosphate  (intracellular)

473. MNXR63920_i, EC 2.4.1.129
   H(+) + a peptidoglycan dimer (meso-diaminopimelate containing) + Undecaprenyl diphosphate ⇌ 2 N-acetylmuramoyl-L-alanyl-D-glutamyl-meso-2,6-diaminopimelyl-D-alanyl-D-alanine-diphosphoundecaprenyl-N-acetylglucosamine  (intracellular)
   Genes: MetaCyc_GJE9_1959_MONOMER

474. MNXR61623_i, EC 2.8.3.9
   acetoacetate + butanoyl-CoA ⇌ butyrate + acetoacetyl-CoA  (intracellular)
   Genes: MetaCyc_GJE9_1169_MONOMER

475. MNXR20332_i, EC 5.3.3.8
   a cis-3-enoyl-CoA ⇌ a trans-2-enoyl-CoA  (intracellular)
   Genes: MetaCyc_GJE9_1180_MONOMER

476. MNXR62024_i, EC 1.3.8.-
   H(+) + isobutyryl-CoA + FAD ⇌ H(+) + FADH2 + methylacrylyl-CoA  (intracellular)
   Genes: MetaCyc_GJE9_1182_MONOMER

477. MNXR62029_i, EC 4.2.1.17
   H2O + methylacrylyl-CoA ⇌ 3-hydroxy-2-methylpropanoyl-CoA(4-)  (intracellular)
   Genes: MetaCyc_GJE9_1179_MONOMER or MetaCyc_GJE9_1260_MONOMER

478. 3-Hydroxy-2-methylpropanoyl-CoA hydrolase (MNXR5724_i), EC 3.1.2.4
   H(+) + CoA + 3-hydroxy-2-isobutyrate ⇌ 3-hydroxy-2-methylpropanoyl-CoA(4-) + H2O  (intracellular)
   Genes: MetaCyc_GJE9_1179_MONOMER
   KEGG R03352

479. MNXR22800_i
   2 a biotinylated [BCCP monomer] ⇌ a biotinylated [BCCP dimer]  (intracellular)

480. MNXR37935_i, EC 6.3.2.17
   a 5,10-methylene-tetrahydrofolate + ATP + L-glutamate ⇌ a 5,10-methylene-tetrahydrofolate + ADP + phosphate  (intracellular)
   Genes: MetaCyc_GJE9_667_MONOMER

481. MNXR37110_i, EC 6.3.2.17
   ATP + an N10-formyl-tetrahydrofolate + L-glutamate ⇌ ADP + an N10-formyl-tetrahydrofolate + phosphate  (intracellular)
   Genes: MetaCyc_GJE9_667_MONOMER

482. MNXR22733_i, EC 3.5.4.9
   5,10-methenyl-tetrahydropteroyl-[γ-Glu](n) + H2O ⇌ an N10-formyl-tetrahydrofolate  (intracellular)
   Genes: MetaCyc_GJE9_1331_MONOMER or MetaCyc_GJE9_1211_MONOMER

483. O3-Acetyl-L-serine acetate-lyase (adding hydrogen sulfide) (MNXR15376_i), EC 2.5.1.47
   2 H(+) + acetate + L-selenocysteine zwitterion ⇌ H(+) + O-acetyl-L-serine zwitterion + hydrogen selenide  (intracellular)
   Genes: MetaCyc_GJE9_2310_MONOMER
   KEGG R03601

484. MNXR52452_i, EC 1.1.5.4
   a menaquinol + oxaloacetate ⇌ a menaquinone + (S)-malate  (intracellular)

485. MNXR52112_i, EC 1.3.5.4
   succinate(2-) + a menaquinone ⇌ a menaquinol + fumarate(2-)  (intracellular)
   Genes: MetaCyc_GJE9_1855_MONOMER

486. MNXR63934_i, EC 1.3.5.3
   protoporphyrinogen(2-) + 3 a menaquinone ⇌ 3 a menaquinol + Protoporphyrin  (intracellular)

487. MNXR22505_i, EC 4.3.2.1
   L-canavanine + fumarate(2-) ⇌ canavaninosuccinate  (intracellular)
   Genes: MetaCyc_GJE9_146_MONOMER

488. MNXR37177_i, EC 1.1.5.4
   a quinone + (S)-malate ⇌ a quinol + oxaloacetate  (intracellular)
   Genes: MetaCyc_GJE9_2493_MONOMER

489. MNXR61478_i, EC 2.3.3.5
   H2O + oxaloacetate + propanoyl-CoA ⇌ H(+) + CoA + (2S,3S)-2-methylcitrate(3-)  (intracellular)
   Genes: MetaCyc_GJE9_1292_MONOMER

490. MNXR23192_i
   H(+) + HSO(3)(-) ⇌ HSO(3)(-)  (intracellular)

491. citrate hydroxymutase (MNXR30608_i), EC 4.2.1.3
   isocitrate(3-) ⇌ citrate  (intracellular)
   Genes: CLOST_2277
   KEGG R01324

492. 3-isopropylmalate dehydratase (MNXR6217_i), EC 4.2.1.33
   (2S)-2-isopropylmalate(2-) ⇌ (2R,3S)-3-isopropylmalate(2-)  (intracellular)
   Genes: CLOST_0415 or CLOST_0416 or MetaCyc_GJE9_428_MONOMER or MetaCyc_GJE9_429_MONOMER
   KEGG R10170

493. MNXR62102_i, EC 2.5.1.17
   ATP + cob(I)yrinate a,c-diamide ⇌ adenosylcob(III)yrinate a,c-diamide + triphosphate(4-)  (intracellular)
   Genes: MetaCyc_GJE9_1022_MONOMER

494. MNXR64194_i, EC 2.4.1.52
   a prenyl-P-P-GlcNAc-ManNAc-P-Gro-(P-Gro)m-(Glc)n + UDP ⇌ a prenyl-P-P-GlcNAc-ManNAc-P-Gro-(P-Gro)n + UDP-D-glucose(2-)  (intracellular)

495. MNXR24798_i, EC 2.7.8.12
   a prenyl-P-P-GlcNAc-ManNAc-P-Gro-(P-Gro)n + CDP-glycerol(2-) ⇌ a prenyl-P-P-GlcNAc-ManNAc-P-Gro-(P-Gro)n + CMP  (intracellular)

496. MNXR64193_i, EC 2.7.8.-
   H(+) + 6-O-(1-glycerylphosphonato)-N-acetyl-beta-D-mannosaminyl-(1->4)-N-acetyl-beta-D-glucosaminyl undecaprenyl diphosphate + CMP ⇌ N-acetyl-beta-D-mannosaminyl-(1->4)-N-acetyl-D-glucosaminyl undecaprenyl diphosphate + CDP-glycerol(2-)  (intracellular)

497. RXN-13908
   10-formyltetrahydrofolate-4a-carbinolamine: C20H21N7O8 ⇌ q-10-formyldihydrofolate: C20H19N7O7 + H2O  (intracellular)
   Genes: MetaCyc_GJE9_1872_MONOMER

498. MNXR20567_i, EC 2.7.1.59
   H(+) + N-acetyl-D-glucosamine 6-phosphate + ADP ⇌ N-acetyl-beta-D-glucosamine + ATP  (intracellular)
   Genes: MetaCyc_GJE9_592_MONOMER

499. MNXR24096_i, EC 1.14.13.105
   H(+) + 3-isopropenyl-6-oxoheptanoate ⇌ 7-hydroxy-4-isopropenyl-7-methyloxepan-2-one  (intracellular)

500. MNXR9190_i, EC 5.4.99.25
   a tRNA pseudouridine55 ⇌ a tRNA uridine55  (intracellular)
   Genes: MetaCyc_GJE9_955_MONOMER

501. MNXR20792_i
   (S)-4,5-dihydroxypentane-2,3-dione ⇌ (2S,4S)-2-methyl-2,4-dihydroxydihydrofuran-3-one  (intracellular)

502. MNXR20794_i
   H2O + (2S,4S)-2-methyl-2,4-dihydroxydihydrofuran-3-one ⇌ (2S,4S)-2-methyl-2,3,3,4-tetrahydroxytetrahydrofuran  (intracellular)

503. MNXR63184_i
   2-acylglycerol ⇌ a monoacylglycerol  (intracellular)

504. MNXR24138_i, EC 4.2.99.18
   a DNA containing a apyrimidinic site ⇌ a damaged DNA pyrimidine  (intracellular)
   Genes: MetaCyc_GJE9_1145_MONOMER

505. MNXR62124_i
   (S)-4,5-dihydroxypentane-2,3-dione ⇌ (2R,4S)-2-methyl-2,4-dihydroxydihydrofuran-3-one  (intracellular)

506. MNXR62125_i
   H2O + (2R,4S)-2-methyl-2,4-dihydroxydihydrofuran-3-one ⇌ (2R,4S)-2-methyltetrahydrofuran-2,3,3,4-tetrol  (intracellular)

507. MNXR20028_i, EC 4.2.99.18
   a 3'-terminal unsaturated sugar + a 5'-phosphopolynucleotide ⇌ a DNA containing abasic site  (intracellular)
   Genes: MetaCyc_GJE9_1145_MONOMER

508. MNXR63002_i
   2-Hydroxy-2,4-pentadienoate ⇌ (3Z)-2-oxopent-3-enoate  (intracellular)

509. RXN-13833
   an apo [FeFe] hydrogenase subunit: ⇌ an active [FeFe] hydrogenase subunit:  (intracellular)
   Genes: MetaCyc_GJE9_889_MONOMER

510. MNXR37313_i
   beta-D-glucose 1-phosphate(2-) ⇌ alpha-D-glucose 1-phosphate(2-)  (intracellular)

511. D-Glucose-1-phosphate phosphohydrolase (MNXR33042_i), EC 3.1.3.10
   H2O + alpha-D-glucose 1-phosphate(2-) ⇌ D-glucopyranose + phosphate  (intracellular)
   KEGG R00304

512. MNXR62565_i, EC 3.2.1.-
   starch + H2O ⇌ D-glucopyranose + linear maltodextrin + beta-maltose  (intracellular)
   Genes: MetaCyc_GJE9_1017_MONOMER

513. MNXR61690_i, EC 3.2.1.141
   alpha,alpha-trehalose + linear maltodextrin ⇌ a maltooligosyl-trehalose  (intracellular)
   Genes: MetaCyc_GJE9_1017_MONOMER

514. MNXR61837_i, EC 5.4.99.15
   linear maltodextrin ⇌ a maltooligosyl-trehalose  (intracellular)

515. MNXR63227_i, EC 3.2.1.68
   H2O + glycogen ⇌ linear maltodextrin  (intracellular)

516. 1,4-alpha-D-Glucan:orthophosphate alpha-D-glucosyltransferase (MNXR59286_i), EC 2.4.1.1
   linear maltodextrin + phosphate ⇌ linear maltodextrin + alpha-D-glucose 1-phosphate(2-)  (intracellular)
   Genes: MetaCyc_GJE9_591_MONOMER or MetaCyc_GJE9_1016_MONOMER or MetaCyc_GJE9_1265_MONOMER
   KEGG R01821, R06050

517. MNXR62566_i, EC 2.4.1.25
   linear maltodextrin + alpha-D-glucose ⇌ linear maltodextrin + beta-maltose  (intracellular)
   Genes: MetaCyc_GJE9_1263_MONOMER

518. MNXR61672_i, EC 3.2.1.1
   starch + H2O ⇌ glucose + beta-maltose  (intracellular)
   Genes: MetaCyc_GJE9_1017_MONOMER or MetaCyc_GJE9_55_MONOMER or MetaCyc_GJE9_182_MONOMER

519. MNXR39720_i, EC 3.2.1.20
   H2O + alpha-maltotriose ⇌ beta-maltose + alpha-D-glucose  (intracellular)
   Genes: MetaCyc_GJE9_1017_MONOMER

520. MNXR39730_i, EC 2.4.1.25
   beta-D-glucose + alpha-maltotetraose ⇌ alpha-maltotriose + beta-maltose  (intracellular)
   Genes: MetaCyc_GJE9_1263_MONOMER

521. MNXR39737_i, EC 2.4.1.1
   alpha-maltotriose + alpha-D-glucose 1-phosphate(2-) ⇌ alpha-maltotetraose + phosphate  (intracellular)
   Genes: MetaCyc_GJE9_591_MONOMER or MetaCyc_GJE9_1016_MONOMER or MetaCyc_GJE9_1265_MONOMER

522. MNXR63884_i, EC 3.2.1.33
   H2O + limit dextrin ⇌ alpha-maltotetraose + a debranched limit dextrin  (intracellular)

523. MNXR19762_i, EC 3.2.1.33
   beta-D-glucose + a debranched limit dextrin ⇌ a limit dextrin with short branches + H2O  (intracellular)

524. MNXR63669_i, EC 2.4.1.25
   limit dextrin ⇌ a limit dextrin with short branches  (intracellular)
   Genes: MetaCyc_GJE9_1263_MONOMER

525. MNXR37839_i, EC 2.4.1.1
   alpha-D-glucose 1-phosphate(2-) ⇌ a debranched limit dextrin + phosphate  (intracellular)
   Genes: MetaCyc_GJE9_591_MONOMER or MetaCyc_GJE9_1016_MONOMER or MetaCyc_GJE9_1265_MONOMER

526. MNXR37145_i, EC 2.4.1.1
   alpha-maltotetraose + alpha-D-glucose 1-phosphate(2-) ⇌ glycogen + phosphate  (intracellular)
   Genes: MetaCyc_GJE9_591_MONOMER or MetaCyc_GJE9_1016_MONOMER or MetaCyc_GJE9_1265_MONOMER

527. MNXR61970_i, EC 2.4.1.18
   alpha-D-glucose ⇌ glycogen  (intracellular)
   Genes: MetaCyc_GJE9_1074_MONOMER

528. MNXR22897_i, EC 2.4.1.18
   glycogen ⇌ a glucosylated glycogenin  (intracellular)

529. MNXR61973_i, EC 2.4.1.1
   limit dextrin + alpha-D-glucose 1-phosphate(2-) ⇌ glycogen + phosphate  (intracellular)
   Genes: MetaCyc_GJE9_591_MONOMER or MetaCyc_GJE9_1016_MONOMER or MetaCyc_GJE9_1265_MONOMER

530. MNXR62592_i, EC 2.4.1.25
   alpha-maltotriose + glucan ⇌ D-glucopyranose + glucan  (intracellular)
   Genes: MetaCyc_GJE9_1263_MONOMER

531. MNXR63373_i, EC 2.4.1.18
   alpha-D-glucose ⇌ starch  (intracellular)
   Genes: MetaCyc_GJE9_1074_MONOMER

532. MNXR22478_i, EC 3.2.1.1
   starch + H2O ⇌ a large-branched glucan  (intracellular)
   Genes: MetaCyc_GJE9_1017_MONOMER or MetaCyc_GJE9_55_MONOMER or MetaCyc_GJE9_182_MONOMER

533. MNXR61869_i, EC 3.2.1.1
   H2O + alpha-D-glucose ⇌ alpha-maltopentaose + alpha-D-glucose  (intracellular)
   Genes: MetaCyc_GJE9_1017_MONOMER or MetaCyc_GJE9_55_MONOMER or MetaCyc_GJE9_182_MONOMER

534. MNXR61734_i, EC 3.2.1.1, 3.2.1.98
   H2O + alpha-D-glucose ⇌ alpha-maltohexaose + alpha-D-glucose  (intracellular)
   Genes: MetaCyc_GJE9_1017_MONOMER or MetaCyc_GJE9_55_MONOMER or MetaCyc_GJE9_182_MONOMER

535. MNXR61972_i, EC 2.4.1.21
   ADP + alpha-D-glucose ⇌ ADP-D-glucose + alpha-D-glucose  (intracellular)
   Genes: MetaCyc_GJE9_175_MONOMER or MetaCyc_GJE9_1015_MONOMER

536. MNXR63885_i, EC 2.4.1.1
   phosphate + alpha-D-glucose ⇌ alpha-D-glucose 1-phosphate(2-) + alpha-D-glucose  (intracellular)
   Genes: MetaCyc_GJE9_591_MONOMER or MetaCyc_GJE9_1016_MONOMER or MetaCyc_GJE9_1265_MONOMER

537. MNXR22483_i, EC 2.4.1.25
   a long-linear glucan + alpha-D-glucose ⇌ a short glucan  (intracellular)
   Genes: MetaCyc_GJE9_1263_MONOMER

538. MNXR22480_i, EC 3.2.1.1
   H2O + a long-linear glucan ⇌ a short glucan  (intracellular)
   Genes: MetaCyc_GJE9_1017_MONOMER or MetaCyc_GJE9_55_MONOMER or MetaCyc_GJE9_182_MONOMER

539. MNXR37629_i, EC 2.4.1.1
   a long-linear glucan + phosphate ⇌ a long-linear glucan + alpha-D-glucose 1-phosphate(2-)  (intracellular)
   Genes: MetaCyc_GJE9_591_MONOMER or MetaCyc_GJE9_1016_MONOMER or MetaCyc_GJE9_1265_MONOMER

540. MNXR37560_i, EC 2.4.1.1
   a linear malto-oligosaccharide + phosphate ⇌ a linear malto-oligosaccharide + alpha-D-glucose 1-phosphate(2-)  (intracellular)
   Genes: MetaCyc_GJE9_591_MONOMER or MetaCyc_GJE9_1016_MONOMER or MetaCyc_GJE9_1265_MONOMER

541. MNXR37344_i, EC 3.1.3.25
   H2O + myo-inositol monophosphate ⇌ myo-inositol + phosphate  (intracellular)
   Genes: MetaCyc_GJE9_1133_MONOMER

542. MNXR58022_i, EC 3.1.3.25
   H2O + 1D-myo-inositol 6-phosphate(2-) ⇌ myo-inositol + phosphate  (intracellular)

543. MNXR62244_i, EC 3.1.3.25
   myo-inositol + phosphate ⇌ 1D-myo-inositol (5)-monophosphate + H2O  (intracellular)

544. MNXR63326_i
   H2O + 1D-myo-inositol (2) monophosphate ⇌ myo-inositol + phosphate  (intracellular)

545. MNXR62226_i, EC 4.1.2.25
   glycolaldehyde + 2-amino-6-(hydroxymethyl)-7,8-dihydropteridin-4-ol ⇌ 7,8-dihydromonapterin  (intracellular)
   Genes: MetaCyc_GJE9_1814_MONOMER

546. MNXR56429_i, EC 3.1.3.3
   H(+) + serine zwitterion + phosphate ⇌ H(+) + O-phosphonatooxyserine(2-) + H2O  (intracellular)
   Genes: MetaCyc_GJE9_1025_MONOMER or MetaCyc_GJE9_925_MONOMER

547. ATP:branched-chain-fatty-acid 1-phosphotransferase (MNXR8296_i), EC 2.7.2.14
   isobutyrate + ATP ⇌ 2-methylpropanoyl phosphate(2-) + ADP  (intracellular)
   Genes: MetaCyc_GJE9_216_MONOMER or MetaCyc_GJE9_528_MONOMER or MetaCyc_GJE9_801_MONOMER
   KEGG R04002

548. MNXR5372_i, EC 2.7.1.17
   H(+) + D-xylulose 5-phosphate(2-) + ADP ⇌ ATP + D-xylulose  (intracellular)
   Genes: MetaCyc_GJE9_819_MONOMER

549. MNXR32942_i, EC 5.3.1.5
   aldehydo-D-xylose ⇌ D-xylulose  (intracellular)

550. RXN-14026
   CMP + H2O ⇌ cytidine + phosphate  (intracellular)

551. MNXR19579_i, EC 2.7.13.3
   H(+) + a protein N-phospho-L-histidine + ADP ⇌ ATP + a [protein]-L-histidine  (intracellular)
   Genes: MetaCyc_GJE9_582_MONOMER or MetaCyc_GJE9_137_MONOMER or MetaCyc_GJE9_913_MONOMER or MetaCyc_GJE9_928_MONOMER or MetaCyc_GJE9_1066_MONOMER or MetaCyc_GJE9_1094_MONOMER or MetaCyc_GJE9_1404_MONOMER or MetaCyc_GJE9_1653_MONOMER or MetaCyc_GJE9_1946_MONOMER or MetaCyc_GJE9_2330_MONOMER or MetaCyc_GJE9_2529_MONOMER

552. MNXR23435_i, EC 3.1.3.1
   ethanol + phosphate ⇌ ethyl phosphate(2-) + H2O  (intracellular)
   Genes: MetaCyc_GJE9_49_MONOMER

553. MNXR63889_i
   H(+) + ADP + 3-(3-sn-phosphatidyl)-sn-glycerol 1-phosphate ⇌ ATP + sn-glycerol 3-phosphate(2-)  (intracellular)
   Genes: MetaCyc_GJE9_616_MONOMER

554. MNXR62064_i, EC 2.7.8.20
   an MDO-6-(glycerophospho)-D-glucose + 1,2-diacyl-sn-glycerol ⇌ an MDO-O-glucose + sn-glycerol 3-phosphate(2-)  (intracellular)
   Genes: MetaCyc_GJE9_2174_MONOMER

555. MNXR20623_i, EC 2.7.8.21
   an MDO-6-(glycerophospho)-D-glucose + an MDO-O-glucose ⇌ an MDO-6-(glycerophospho)-D-glucose + an MDO-O-glucose  (intracellular)
   Genes: MetaCyc_GJE9_2174_MONOMER

556. MNXR63856_i
   sn-glycerol 1-phosphate(2-) + a diacylglycerol prolipoprotein ⇌ a prolipoprotein + sn-glycerol 3-phosphate(2-)  (intracellular)
   Genes: MetaCyc_GJE9_1962_MONOMER

557. MNXR61799_i, EC 3.4.23.36
   a prolipoprotein + H2O ⇌ a cleaved lipoprotein signal peptide + lipoprotein  (intracellular)
   Genes: MetaCyc_GJE9_1929_MONOMER

558. MNXR9339_i, EC 3.1.3.73
   H2O + adenosylcobalamin 5'-phosphate ⇌ adenosylcobalamin + phosphate  (intracellular)
   Genes: MetaCyc_GJE9_1149_MONOMER

559. MNXR63871_i
   ADP + single-stranded DNA + phosphate ⇌ a supercoiled duplex DNA + ATP  (intracellular)
   Genes: MetaCyc_GJE9_68_MONOMER or MetaCyc_GJE9_598_MONOMER or MetaCyc_GJE9_1093_MONOMER or MetaCyc_GJE9_1227_MONOMER or MetaCyc_GJE9_2600_MONOMER or MetaCyc_GJE9_2662_MONOMER

560. MNXR61838_i, EC 5.99.1.3
   ATP + double-stranded DNA ⇌ a negatively supercoiled DNA + ADP + phosphate  (intracellular)
   Genes: MetaCyc_GJE9_5_MONOMER or MetaCyc_GJE9_6_MONOMER

561. MNXR20040_i, EC 5.99.1.2
   a negatively supercoiled DNA ⇌ a relaxed DNA  (intracellular)
   Genes: MetaCyc_GJE9_868_MONOMER or MetaCyc_GJE9_1550_MONOMER

562. MNXR24206_i, EC 2.7.7.-
   an insertion sequence element IS30 ⇌ an insertion sequence IS30 with integrated transposon  (intracellular)
   Genes: MetaCyc_GJE9_72_MONOMER or MetaCyc_GJE9_74_MONOMER or MetaCyc_GJE9_287_MONOMER or MetaCyc_GJE9_680_MONOMER or MetaCyc_GJE9_857_MONOMER or MetaCyc_GJE9_859_MONOMER or MetaCyc_GJE9_860_MONOMER or MetaCyc_GJE9_2102_MONOMER or MetaCyc_GJE9_2509_MONOMER

563. 1,2-diacyl-sn-glycerol-3-diphosphate phosphohydrolase (MNXR8852_i), EC 3.1.3.81
   H2O + 1,2-diacyl-sn-glycerol 3-diphosphate ⇌ H(+) + a 1,2-diacylglycerol-3-phosphate + phosphate  (intracellular)
   Genes: MetaCyc_GJE9_157_MONOMER
   KEGG R09644

564. MNXR21744_i, EC 5.4.99.23
   a 23S rRNA pseudouridine1911/1915/1917 ⇌ a 23S rRNA uridine1911/1915/1917  (intracellular)
   Genes: MetaCyc_GJE9_1928_MONOMER

565. MNXR24228_i, EC 3.5.1.28
   GlcNAc-1,6-anhMurNAc-L-Ala-γ-D-Glu-DAP-D-Ala + H2O ⇌ N-acetyl-β-D-glucosamine(anhydrous)-N-acetylmuramate + L-alanyl-gamma-D-glutamyl-meso-diaminopimelate-D-alanine  (intracellular)
   Genes: MetaCyc_GJE9_630_MONOMER

566. MNXR24324_i, EC 3.1.13.1
   AMP + RNase II substrate with no poly-A tail ⇌ RNase II poly-A substrate mRNA  (intracellular)
   Genes: MetaCyc_GJE9_1424_MONOMER or MetaCyc_GJE9_1534_MONOMER or MetaCyc_GJE9_1878_MONOMER

567. MNXR49336_i, EC 5.2.1.8
   peptidylproline (ω = 180) ⇌ peptidylproline (ω = 0)  (intracellular)
   Genes: MetaCyc_GJE9_909_MONOMER or MetaCyc_GJE9_489_MONOMER or MetaCyc_GJE9_612_MONOMER

568. MNXR23438_i
   H2O + 7H-purine ⇌ 2 H(+) + 8-hydroxypurine  (intracellular)

569. MNXR23439_i
   H2O + 8-hydroxypurine ⇌ 6,8-dihydroxypurine  (intracellular)

570. MNXR23436_i
   H2O + hypoxanthine ⇌ 6,8-dihydroxypurine  (intracellular)

571. MNXR63612_i
   H2O + 6,8-dihydroxypurine ⇌ 4 H(+) + urate  (intracellular)

572. MNXR48354_i, EC 5.4.99.12
   a tRNA pseudouridine38-40 ⇌ a tRNA uridine38-40  (intracellular)
   Genes: MetaCyc_GJE9_1128_MONOMER or MetaCyc_GJE9_2229_MONOMER

573. MNXR19655_i, EC 3.1.22.4
   DNA combined with exogenous DNA to form a recombinational junction ⇌ resolution of recombinational junction formation of two intact strands  (intracellular)
   Genes: MetaCyc_GJE9_1539_MONOMER or MetaCyc_GJE9_1364_MONOMER or MetaCyc_GJE9_1365_MONOMER or MetaCyc_GJE9_1366_MONOMER

574. MNXR23440_i
   H2O + 7H-purine ⇌ 2 H(+) + hypoxanthine  (intracellular)

575. MNXR63869_i, EC 3.9.1.-
   GMP(3-) + N(alpha)-acetyl-L-lysine methyl ester ⇌ N(epsilon)-(5'-guanylyl)-N(alpha)-acetyl-L-lysine methyl ester + H2O  (intracellular)
   Genes: MetaCyc_GJE9_1843_MONOMER

576. MNXR63873_i, EC 2.7.7.-
   single-stranded DNA ⇌ a short RNA Segment  (intracellular)
   Genes: MetaCyc_GJE9_1609_MONOMER or MetaCyc_GJE9_1811_MONOMER

577. MNXR2316_i, EC 6.3.3.2
   (6R)-5,10-methenyltetrahydrofolate + ADP + phosphate ⇌ (6S)-5-formyltetrahydrofolate(2-) + ATP  (intracellular)
   Genes: MetaCyc_GJE9_2154_MONOMER

578. MNXR19870_i, EC 3.4.21.110
   a C5a anaphylatoxin ⇌ a cleaved C5a anaphylatoxin (inactivated)  (intracellular)
   Genes: MetaCyc_GJE9_1532_MONOMER

579. MNXR61477_i, EC 3.8.1.10, 3.8.1.2
   H2O + an (S)-2-haloacid ⇌ (R)-2-hydroxyacid + halide  (intracellular)
   Genes: MetaCyc_GJE9_2097_MONOMER

580. MNXR19906_i, EC 3.4.21.88
   cleaved repressor LexA ⇌ repressor LexA  (intracellular)
   Genes: MetaCyc_GJE9_1283_MONOMER

581. MNXR61929_i, EC 4.1.99.3
   cyclobutadipyrimidine ⇌ DNA-Adjacent-Pyrimidines  (intracellular)
   Genes: MetaCyc_GJE9_1271_MONOMER

582. beta-Lactamhydrolase (MNXR37040_i), EC 3.5.2.6
   beta-lactam + H2O ⇌ a substituted β-amino acid  (intracellular)
   Genes: MetaCyc_GJE9_700_MONOMER or MetaCyc_GJE9_1091_MONOMER or MetaCyc_GJE9_1351_MONOMER or MetaCyc_GJE9_1465_MONOMER
   KEGG R03743

583. MNXR55552_i, EC 2.7.6.5
   H(+) + guanosine 3',5'-bis(diphosphate) + AMP ⇌ ATP + GDP(2-)  (intracellular)
   Genes: MetaCyc_GJE9_1353_MONOMER

584. MNXR63988_i, EC 1.17.4.-
   H2O + dGDP + an oxidized NrdH glutaredoxin-like protein ⇌ GDP(2-) + a reduced NrdH glutaredoxin-like protein  (intracellular)

585. MNXR63987_i, EC 1.17.4.-
   H2O + dADP + an oxidized NrdH glutaredoxin-like protein ⇌ ADP + a reduced NrdH glutaredoxin-like protein  (intracellular)

586. MNXR62119_i, EC 1.17.4.-
   CDP + an oxidized NrdH glutaredoxin-like protein ⇌ H2O + dCDP + a reduced NrdH glutaredoxin-like protein  (intracellular)

587. MNXR63986_i, EC 1.17.4.-
   UDP + a reduced NrdH glutaredoxin-like protein ⇌ H2O + dUDP + an oxidized NrdH glutaredoxin-like protein  (intracellular)

588. MNXR24194_i, EC 5.99.1.-
   a DNA segment ⇌ a DNA segment in reverse orientation  (intracellular)
   Genes: MetaCyc_GJE9_1280_MONOMER

589. MNXR22956_i, EC 4.2.1.17
   a cis-2-enoyl-CoA + H2O ⇌ a (3R)-3-hydroxyacyl-CoA  (intracellular)
   Genes: MetaCyc_GJE9_1179_MONOMER or MetaCyc_GJE9_1260_MONOMER

590. RXN-14006
   S-methyl-5-thio-D-ribulose 1-phosphate(2-) ⇌ 1-methylthio-xylulose 5-phosphate: C6H11O7PS  (intracellular)

591. MNXR11325_i, EC 2.7.8.26
   H(+) + GMP(3-) + adenosylcobalamin 5'-phosphate ⇌ adenosylcobinamide-GDP + alpha-ribazole 5'-phosphate(2-)  (intracellular)
   Genes: MetaCyc_GJE9_1148_MONOMER

592. MNXR20037_i, EC 5.3.3.14
   a cis-Δ3-decenoyl-[acp] ⇌ a trans-Δ2-decenoyl-[acp]  (intracellular)

593. MNXR62606_i, EC 3.1.1.29
   H2O + Asn-tRNA(Asn) ⇌ 2 H(+) + L-asparagine zwitterion + tRNA(Asn)  (intracellular)
   Genes: MetaCyc_GJE9_487_MONOMER

594. MNXR61873_i, EC 3.1.1.29
   H2O + N-substituted aminoacyl-tRNA ⇌ an N-substituted amino acid + polynucleotide  (intracellular)
   Genes: MetaCyc_GJE9_487_MONOMER

595. MNXR61658_i, EC 3.1.26.8
   5S rRNA precursor + 2 H2O ⇌ a mature 5S-rRNA + 2 oligonucleotide  (intracellular)
   Genes: MetaCyc_GJE9_480_MONOMER

596. BIOMASS_REACTION
   glycine + L-tyrosine zwitterion + L-aspartate(1-) + L-lysinium(1+) + L-threonine zwitterion + L-isoleucine zwitterion + L-leucine zwitterion + L-valine zwitterion + L-argininium(1+) + L-asparagine zwitterion + glutamate(1-) + L-glutamine zwitterion + L-proline + L-histidine zwitterion + L-alanine zwitterion + L-serine + L-cysteine zwitterion + L-methionine zwitterion + L-phenylalanine + L-tryptophan zwitterion + AMP + GMP(3-) + CMP + UMP(2-) + dAMP + dGMP(2-) + dCMP(2-) + dTMP + glycogen + ATP → ADP + phosphate + biomass  (biomass)

597. MNXR61766_i, EC 3.4.19.5
   H2O + protein polypeptide chain ⇌ aspartate(1-) + protein polypeptide chain  (intracellular)
   Genes: MetaCyc_GJE9_708_MONOMER

598. Phosphoprotein phosphohydrolase (MNXR59120_i), EC 3.1.3.16
   H2O + a phosphoprotein ⇌ protein polypeptide chain + phosphate  (intracellular)
   Genes: MetaCyc_GJE9_1908_MONOMER
   KEGG R00164

599. ATP:protein phosphotransferase (MNXR59119_i), EC 2.7.1.13, 2.7.11.1, 2.7.11.10, 2.7.11.11, 2.7.11.12, 2.7.11.13, 2.7.11.17, 2.7.11.21, 2.7.11.22, 2.7.11.24, 2.7.11.25, 2.7.11.30, 2.7.11.8, 2.7.11.9, 2.7.12.1, 2.7.12.2
   ATP + protein polypeptide chain ⇌ a phosphoprotein + ADP  (intracellular)
   Genes: MetaCyc_GJE9_591_MONOMER or MetaCyc_GJE9_983_MONOMER or MetaCyc_GJE9_1907_MONOMER
   KEGG R00162

600. MNXR20651_i, EC 2.7.4.1
   ATP + long chain polyphosphate ⇌ long chain polyphosphate + ADP  (intracellular)
   Genes: MetaCyc_GJE9_949_MONOMER

601. MNXR20341_i, EC 3.6.1.11
   H2O + long chain polyphosphate ⇌ long chain polyphosphate + phosphate  (intracellular)
   Genes: MetaCyc_GJE9_355_MONOMER or MetaCyc_GJE9_947_MONOMER or MetaCyc_GJE9_948_MONOMER